Glyoxylate and dicarboxylate metabolism in an organism or community that the file does not name
Subsystem of Model Exported from COBRA Toolbox (emilpaulitz/PCM), a genome-scale metabolic model of an organism or community that the file does not name. It holds 10 reactions and 20 genes.

1. Acetate:CoA ligase (AMP-forming) (R00235), EC 6.2.1.1
   Adenosine 5-triphosphate + CoA + Acetate => Diphosphate, Pyrophosphate + Adenosine 5-monophosphate + [FA0705] CoA 2:0 [Acetyl coenzyme A]  (chloroplast)
   Genes: LOC116257751 or lcl_NC_045139.1_prot_XP_031475203.1_2614 or lcl_NC_045144.1_prot_XP_031490583.1_1110

2. acetyl-CoA:oxaloacetate C-acetyltransferase (thioester-hydrolysing) (R00351), EC 2.3.3.1, 2.3.3.3, 2.3.3.5, 2.3.3.16
   H2O, water + [FA0705] CoA 2:0 [Acetyl coenzyme A] + Oxaloacetate => CoA + H+, proton + Citrate  (chloroplast)
   Genes: lcl_NC_045140.1_prot_XP_031480791.1_60 or lcl_NC_045140.1_prot_XP_031480792.1_61 or lcl_NC_045140.1_prot_XP_031480793.1_62

3. L-glutamate:ferredoxin oxidoreductase (transaminating) (R00021), EC 1.4.7.1
   alpha-Ketoglutarate, 2-Oxoglutarate + Glutamine + 2 H+, proton + 2 Reduced ferredoxin => 2 Glutamate + 2 Oxidized ferredoxin  (chloroplast)
   Genes: LOC116246228 or lcl_NC_045138.2_prot_XP_031473847.1_4764 or lcl_NC_045138.2_prot_XP_031473848.1_4765 or lcl_NC_045150.1_prot_XP_031504269.1_624

4. citrate hydro-lyase (cis-aconitate-forming) (R01325), EC 4.2.1.3
   Citrate <=> H2O, water + cis-Aconitate  (chloroplast)
   Genes: LOC116264131 or lcl_NC_045138.2_prot_XP_031488102.1_2442 or lcl_NC_045148.1_prot_XP_031500013.1_595

5. isocitrate hydro-lyase (cis-aconitate-forming) (R01900), EC 4.2.1.3
   Isocitrate <=> H2O, water + cis-Aconitate  (chloroplast)
   Genes: LOC116264131 or lcl_NC_045138.2_prot_XP_031488102.1_2442 or lcl_NC_045148.1_prot_XP_031500013.1_595

6. 10-formyltetrahydrofolate amidohydrolase (R00944), EC 3.5.1.10
   H2O, water + 10-Formyltetrahydrofolate => Formate + H+, proton + 5,6,7,8-Tetrahydrofolate  (chloroplast)
   Genes: GRMZM2G019437_T03.CDS or GRMZM2G155626_T01.CDS or GRMZM2G019437_T01.CDS or GRMZM2G019437_T02.CDS or GRMZM2G168281_T01.CDS
   Note: Evidence and GPR from Uniprot or BRENDA

7. formate:NAD+ oxidoreductase (R00519), EC 1.17.1.9
   NAD+ + Formate <=> NADH + CO2, carbon dioxide  (chloroplast)
   Genes: lcl_NC_045146.1_prot_XP_031495597.1_1650

8. D-glycerate:NAD+ 2-oxidoreductase (R01388), EC 1.1.1.26, 1.1.1.29, 1.1.1.81
   NAD+ + Glycerate <=> NADH + Hydroxypyruvate  (chloroplast)
   Note: Imported from aragem model, gpr from Uniprot

9. oxalyl-CoA carboxy-lyase (formyl-CoA-forming) (R01908), EC 4.1.1.8
   Oxalyl-CoA => CO2, carbon dioxide + Formyl-CoA  (chloroplast)
   Note: Evidence and GPR from Uniprot or BRENDA

10. methylmalonyl-CoA epimerase (R02765), EC 5.1.99.1
   (R)-Methylmalonyl-CoA => (S)-Methylmalonyl-CoA  (chloroplast)
   Genes: Potri.018G056200
   Note: Evidence and GPR from Uniprot or BRENDA